KBase model GCF_000092425.1: Valine, leucine and isoleucine degradation
Organism: Truepera radiovictrix DSM 17093
18 reactions and 18 genes.
The model file names no subsystems; reactions are grouped by the subsystem or pathway that their identifiers have in BiGG, VMH, KEGG or MetaCyc, so a group may be only a fragment of its pathway.

- NAD + 2-methyl-3-hydroxy-butyryl-CoA <=> NADH + H+ + 2-Methylacetoacetyl-CoA in the cytosol. (2S,3S)-3-hydroxy-2-methylbutanoyl-CoA:NAD+ oxidoreductase (EC 1.1.1.178, 1.1.1.35), encoded by TRAD_RS06980 and TRAD_RS08375 and TRAD_RS13670.
- Acetyl-CoA + Propionyl-CoA <=> CoA + 2-Methylacetoacetyl-CoA in the cytosol. acetyl-CoA:propanoyl-CoA 2-C-acetyltransferase (EC 2.3.1.16, 2.3.1.9), encoded by TRAD_RS03280 and TRAD_RS09825 and TRAD_RS13820 and TRAD_RS13665.
- Dihydrolipoamide + Isobutyryl-CoA <=> CoA + S-(2-Methylpropionyl)-dihydrolipoamide in the cytosol. 2-methylpropanoyl-CoA:enzyme N6-(dihydrolipoyl)lysine S-(2-methylpropanoyl)transferase (EC 2.3.1.168), encoded by TRAD_RS03730.
- Lipoamide + 2-Methyl-1-hydroxypropyl-TPP <=> TPP + S-(2-Methylpropionyl)-dihydrolipoamide in the cytosol. rxn07431 (EC 1.2.4.4), encoded by TRAD_RS03725 and TRAD_RS03720.
- TPP + H+ + 3MOP => CO2 + 2-Methyl-1-hydroxybutyl-TPP in the cytosol. rxn07434 (EC 1.2.4.4), encoded by TRAD_RS03725 and TRAD_RS03720.
- Lipoamide + 2-Methyl-1-hydroxybutyl-TPP <=> TPP + S-(2-Methylbutanoyl)-dihydrolipoamide-E in the cytosol. rxn07435 (EC 1.2.4.4), encoded by TRAD_RS03725 and TRAD_RS03720.
- Lipoamide + 3-Methyl-1-hydroxybutyl-TPP <=> TPP + S-(3-Methylbutanoyl)-dihydrolipoamide-E in the cytosol. rxn07433 (EC 1.2.4.4), encoded by TRAD_RS03725 and TRAD_RS03720.
- TPP + H+ + 3-Methyl-2-oxobutanoate => CO2 + 2-Methyl-1-hydroxypropyl-TPP in the cytosol. rxn07430 (EC 1.2.4.4), encoded by TRAD_RS03725 and TRAD_RS03720.
- TPP + H+ + 4MOP => CO2 + 3-Methyl-1-hydroxybutyl-TPP in the cytosol. rxn07432 (EC 1.2.4.4), encoded by TRAD_RS03725 and TRAD_RS03720.
- Dihydrolipoamide + Isovaleryl-CoA <=> CoA + S-(3-Methylbutanoyl)-dihydrolipoamide-E in the cytosol. 3-methylbutanoyl-CoA:enzyme N6-(dihydrolipoyl)lysine S-(3-methylbutanoyl)transferase (EC 2.3.1.168), encoded by TRAD_RS03730.
- Dihydrolipoamide + 2-Methylbutyryl-CoA <=> CoA + S-(2-Methylbutanoyl)-dihydrolipoamide-E in the cytosol. (S)-2-methylbutanoyl-CoA:enzyme N6-(dihydrolipoyl)lysine S-(2-methylbutanoyl)transferase (EC 2.3.1.168), encoded by TRAD_RS03730.
- 2-Oxoglutarate + L-Isoleucine <=> L-Glutamate + 3MOP in the cytosol. L-Isoleucine:2-oxoglutarate aminotransferase (EC 2.6.1.42), encoded by TRAD_RS02000 and TRAD_RS12850.
- 2-Oxoglutarate + L-Valine <=> L-Glutamate + 3-Methyl-2-oxobutanoate in the cytosol. L-Valine:2-oxoglutarate aminotransferase (EC 2.6.1.42, 2.6.1.6), encoded by TRAD_RS02000 and TRAD_RS12850.
- 2-Oxoglutarate + L-Leucine <=> L-Glutamate + 4MOP in the cytosol. L-Leucine:2-oxoglutarate aminotransferase (EC 2.6.1.42, 2.6.1.6, 2.6.1.67), encoded by TRAD_RS02000 and TRAD_RS12850.
- H2O + Methacrylyl-CoA <=> (S)-3-Hydroxyisobutyryl-CoA in the cytosol. (S)-3-Hydroxyisobutyryl-CoA hydro-lyase (EC 4.2.1.17), encoded by TRAD_RS06800 and TRAD_RS07800 and TRAD_RS13670 and TRAD_RS08380 and TRAD_RS06980.
- 2-methyl-3-hydroxy-butyryl-CoA <=> H2O + Tiglyl-CoA in the cytosol. (2S,3S)-3-Hydroxy-2-methylbutanoyl-CoA hydro-liase (EC 4.2.1.17), encoded by TRAD_RS06800 and TRAD_RS07800 and TRAD_RS13670 and TRAD_RS08380 and TRAD_RS06980.
- L-methylmalonyl-CoA <=> Succinyl-CoA in the cytosol. (R)-Methylmalonyl-CoA CoA-carbonylmutase (EC 5.4.99.2), encoded by TRAD_RS08475 and TRAD_RS02590.
- ATP + H2CO3 + Dimethylacryloyl-CoA <=> ADP + Phosphate + H+ + 3-Methylglutaconyl-CoA in the cytosol. 3-Methylcrotonoyl-CoA:carbon-dioxide ligase (ADP-forming) (EC 6.4.1.4), encoded by TRAD_RS00160.

Genes: TRAD_RS03725, TRAD_RS03720, TRAD_RS06980, TRAD_RS08375, TRAD_RS13670, TRAD_RS03730, TRAD_RS02000, TRAD_RS12850, TRAD_RS06800, TRAD_RS07800, TRAD_RS08380, TRAD_RS08475, TRAD_RS02590, TRAD_RS00160, TRAD_RS03280, TRAD_RS09825, TRAD_RS13820, TRAD_RS13665